One subsystem of iSynCJ816_notyet (hongzhonglu/AlphaGEM), a genome-scale metabolic model of an organism or community that the file does not name: 4 reactions.
The model file names no subsystems; reactions are grouped by the subsystem or pathway that their identifiers have in BiGG, VMH, KEGG or MetaCyc, so a group may be only a fragment of its pathway.

1. ATP maintenance requirement, EC 3.6.1.5, 3.6.3.34, 3.6.3.20, 3.6.3.53, 3.6.3.8, 3.6.3.32, 3.6.4.12, 3.6.3.48, 3.6.3.40, 3.6.3.9, 3.6.3.23, 3.6.3.22, 3.6.3.54, 3.6.3.1, 3.6.1.8, 3.6.3.29, 3.6.3.17, 3.6.3.50, 3.6.3.39, 3.6.3.19, 3.6.3.4, 3.6.3.35, 3.6.3.16, 3.6.4.4, 3.6.3.37, 3.6.4.8, 3.6.3.31, 3.6.3.6, 3.6.4.5, 3.6.3.52, 3.6.3.2, 3.6.3.14, 3.6.3.51, 3.6.3.25, 3.6.3.38, 3.6.3.33, 3.6.3.43, 3.6.4.10, 3.6.4.13, 3.6.3.3, 3.6.3.10, 3.6.3.24, 3.6.3.44, 3.6.3.15, 3.6.3.5, 3.6.1.3, 3.6.1.15, 3.6.4.2, 3.6.4.3, 3.6.3.42, 3.6.3.11, 3.6.3.28, 3.6.3.30, 3.6.4.1, 3.6.4.11, 3.6.3.47, 3.6.4.6, 3.6.3.36, 3.6.3.21, 3.6.3.12, 3.6.3.18, 3.6.3.26, 3.6.3.27, 3.6.3.7, 3.6.4.9, 3.6.4.7, 3.6.3.46, 3.6.3.41, 3.6.3.49
   ATP C10H12N5O13P3 + H2O => ADP C10H12N5O10P2 + H+ + Phosphate  (cytosol)

2. Autotrophic Biomass Growth
   0.000223 10-Formyltetrahydrofolate [cytosol] + 0.000223 5-Methyltetrahydrofolate [cytosol] + 0.000279 Acetyl-CoA [cytosol] + 0.000223 Adenosylcobalamin [cytosol] + 0.39075 L-Alanine [cytosol] + 0.000223 S-Adenosyl-L-methionine [cytosol] + 0.23195 L-Arginine [cytosol] + 0.18658 L-Asparagine [cytosol] + 0.23149 L-Aspartate [cytosol] + 53.4862 ATP C10H12N5O13P3 [cytosol] + 0.00026324 Alpha-Tocopherol [cytosol] + 1.4478e-05 Beta-Tocopherol [cytosol] + 0.004512 Calcium [cytosol] + 0.0034222 Beta-Carotene [cytosol] + 0.021191 Chlorophyll a [cytosol] + 0.000223 Chorismate [cytosol] + 0.0001675 CoA [cytosol] + 0.0030293 Co2+ [cytosol] + 0.1241 CTP C9H12N3O14P3 [cytosol] + 0.003008 Copper [cytosol] + 0.045834 L-Cysteine [cytosol] + 0.026311 DATP C10H12N5O12P3 [cytosol] + 0.024022 DCTP C9H12N3O13P3 [cytosol] + 0.020767 Digalactosyl-diacylglycerol(n-C16) [cytosol] + 0.0015338 Digalactosyl-diacylglycerol(n-C16 1) [cytosol] + 0.0003552 Digalactosyl-diacylglycerol(n-C18 0) [cytosol] + 0.00046418 Digalactosyl-diacylglycerol(n-C18 1) [cytosol] + 0.00046418 Digalactosyl-diacylglycerol(n-C18 1) [cytosol] + 0.0053017 Digalactosyl-diacylglycerol(n-C18 2) [cytosol] + 0.011532 Digalactosyl-diacylglycerol(n-C18 3) [cytosol] + 0.00015136 Digalactosyl-diacylglycerol(n-C18 3) [cytosol] + 0.00062563 Digalactosyl-diacylglycerol(n-C18 4) [cytosol] + 0.024092 DGTP C10H12N5O13P3 [cytosol] + 0.00022376 Delta-Tocopherol [cytosol] + 0.026402 DTTP C10H13N2O14P3 [cytosol] + 0.025228 Peptidoglycan [periplasm] + 0.0025182 Echinenone [cytosol] + 0.0002233 FAD [cytosol] + 0.006816 Fe2+ [cytosol] + 0.006816 Iron (Fe3+) [cytosol] + 0.0016142 Gamma-Carotene [cytosol] + 0.25602 L-Glutamine [cytosol] + 0.27871 L-Glutamate [cytosol] + 0.33982 Glycine [cytosol] + 0.21031 Glycogen C6H10O5 [cytosol] + 0.000223 Reduced glutathione [cytosol] + 1.4478e-05 Gamma-Tocopherol [cytosol] + 0.13259 GTP C10H12N5O14P3 [cytosol] + 48.7499 H2O [cytosol] + 0.000223 Heme A C49H55FeN4O6 [cytosol] + 0.000223 Heme O C49H56FeN4O5 [cytosol] + 0.085649 L-Histidine [cytosol] + 0.28889 L-Isoleucine [cytosol] + 0.1692 Potassium [cytosol] + 0.52501 L-Leucine [cytosol] + 0.025228 Lipid A Disaccharide [cytosol] + 0.1926 L-Lysine [cytosol] + 3.1267e-05 Malonyl CoA C24H33N7O19P3S [cytosol] + 0.090279 L-Methionine [cytosol] + 0.0075733 Magnesium [cytosol] + 0.030329 1,2-Diacyl-3-beta-D-galactosyl-sn-glycerol (n-C16) [cytosol] + 0.0017653 1,2-Diacyl-3-beta-D-galactosyl-sn-glycerol (n-C16 1) [cytosol] + 7.8137e-05 1,2-Diacyl-3-beta-D-galactosyl-sn-glycerol (n-C18 0) [cytosol] + 0.00072349 1,2-Diacyl-3-beta-D-galactosyl-sn-glycerol (n-C18 1) [cytosol] + 0.00072349 1,2-Diacyl-3-beta-D-galactosyl-sn-glycerol (n-C18 1) [cytosol] + 0.0096572 1,2-Diacyl-3-beta-D-galactosyl-sn-glycerol (n-C18 2) [cytosol] + 0.014397 1,2-Diacyl-3-beta-D-galactosyl-sn-glycerol (n-C18 3) [cytosol] + 7.2349e-05 1,2-Diacyl-3-beta-D-galactosyl-sn-glycerol (n-C18 3) [cytosol] + 0.00043409 1,2-Diacyl-3-beta-D-galactosyl-sn-glycerol (n-C18 4) [cytosol] + 0.0002233 5,10-Methylenetetrahydrofolate [cytosol] + 0.003029 Manganese [cytosol] + 0.0030293 Molybdate [cytosol] + 0.003787 Sodium [cytosol] + 0.0017867 NAD+ [cytosol] + 4.4667e-05 NADH [cytosol] + 0.00011167 NADP+ [cytosol] + 0.000335 NADPH [cytosol] + 0.01136 Ammonium [cytosol] + 0.0079965 Phosphatidylglycerol (dihexadecanoyl, n-C16:0) [cytosol] + 0.00013632 Phosphatidylglycerol (dihexadec-9-enoyl, n-C16:1) [cytosol] + 0.00027416 Phosphatidylglycerol (dioctadecanoyl, n-C18:0) [cytosol] + 0.00051025 Phosphatidylglycerol (dioctadec-9-enoyl, n-C18 1) [cytosol] + 0.00051025 Phosphatidylglycerol (dioctadec-11-enoyl, n-C18:1) [cytosol] + 0.0051823 Phosphatidylglycerol (dioctadec-9-12-dienoyl, n-C18 2) [cytosol] + 1e-06 Phosphatidylglycerol (dioctadec-6-9-12-trienoyl, n-C18 3) [cytosol] + 0.0012947 Phosphatidylglycerol (dioctadec-9-12-15-trienoyl, n-C18 3) [cytosol] + 1e-06 Phosphatidylglycerol (dioctadec-6-9-12-15-tetraenoyl, n-C18 4) [cytosol] + 0.18473 L-Phenylalanine [cytosol] + 0.00022333 Protoheme C34H30FeN4O4 [cytosol] + 0.0016444 Phylloquinone [cytosol] + 0.23611 L-Proline [cytosol] + 0.03327 Putrescine [cytosol] + 0.00022333 Riboflavin C17H20N4O6 [cytosol] + 0.26713 L-Serine [cytosol] + 0.003787 Sulfate [cytosol] + 0.0067443 Spermidine [cytosol] + 0.023887 Sulfoquinovosyldiacylglycerol (n-C16 0) [cytosol] + 0.0027596 Sulfoquinovosyldiacylglycerol (n-C16 1) [cytosol] + 0.00052434 Sulfoquinovosyldiacylglycerol (n-C18 0) [cytosol] + 0.0030684 Sulfoquinovosyldiacylglycerol (n-C18 1) [cytosol] + 0.0030684 Sulfoquinovosyldiacylglycerol (n-C18 1) [cytosol] + 0.0081564 Sulfoquinovosyldiacylglycerol (n-C18 2) [cytosol] + 0.00025246 Sulfoquinovosyldiacylglycerol (n-C18 3) [cytosol] + 0.00034956 Sulfoquinovosyldiacylglycerol (n-C18 3) [cytosol] + 1e-06 Sulfoquinovosyldiacylglycerol (n-C18 4) [cytosol] + 9.8267e-05 Succinyl-CoA [cytosol] + 0.00022333 5,6,7,8-Tetrahydrofolate [cytosol] + 0.25278 L-Threonine [cytosol] + 0.071297 L-Tryptophan [cytosol] + 0.13426 L-Tyrosine [cytosol] + 5.353e-05 Undecaprenyl diphosphate [cytosol] + 0.13735 UTP C9H11N2O15P3 [cytosol] + 0.31019 L-Valine [cytosol] + 0.0029056 Zeaxanthin [cytosol] + 0.003008 Zinc [cytosol] => 53.35 ADP C10H12N5O10P2 [cytosol] + 53.35 H+ [cytosol] + 53.3462 Phosphate [cytosol] + 0.63107 Diphosphate [cytosol]

3. Mixotrophic Biomass Growth
   0.000223 10-Formyltetrahydrofolate [cytosol] + 0.000223 5-Methyltetrahydrofolate [cytosol] + 0.000279 Acetyl-CoA [cytosol] + 0.000223 Adenosylcobalamin [cytosol] + 0.39075 L-Alanine [cytosol] + 0.000223 S-Adenosyl-L-methionine [cytosol] + 0.23195 L-Arginine [cytosol] + 0.18658 L-Asparagine [cytosol] + 0.23149 L-Aspartate [cytosol] + 38.5262 ATP C10H12N5O13P3 [cytosol] + 0.00026324 Alpha-Tocopherol [cytosol] + 1.4478e-05 Beta-Tocopherol [cytosol] + 0.004512 Calcium [cytosol] + 0.0034222 Beta-Carotene [cytosol] + 0.021191 Chlorophyll a [cytosol] + 0.000223 Chorismate [cytosol] + 0.0001675 CoA [cytosol] + 0.0030293 Co2+ [cytosol] + 0.1241 CTP C9H12N3O14P3 [cytosol] + 0.003008 Copper [cytosol] + 0.045834 L-Cysteine [cytosol] + 0.026311 DATP C10H12N5O12P3 [cytosol] + 0.024022 DCTP C9H12N3O13P3 [cytosol] + 0.020767 Digalactosyl-diacylglycerol(n-C16) [cytosol] + 0.0015338 Digalactosyl-diacylglycerol(n-C16 1) [cytosol] + 0.0003552 Digalactosyl-diacylglycerol(n-C18 0) [cytosol] + 0.00046418 Digalactosyl-diacylglycerol(n-C18 1) [cytosol] + 0.00046418 Digalactosyl-diacylglycerol(n-C18 1) [cytosol] + 0.0053017 Digalactosyl-diacylglycerol(n-C18 2) [cytosol] + 0.011532 Digalactosyl-diacylglycerol(n-C18 3) [cytosol] + 0.00015136 Digalactosyl-diacylglycerol(n-C18 3) [cytosol] + 0.00062563 Digalactosyl-diacylglycerol(n-C18 4) [cytosol] + 0.024092 DGTP C10H12N5O13P3 [cytosol] + 0.00022376 Delta-Tocopherol [cytosol] + 0.026402 DTTP C10H13N2O14P3 [cytosol] + 0.025228 Peptidoglycan [periplasm] + 0.0025182 Echinenone [cytosol] + 0.0002233 FAD [cytosol] + 0.006816 Fe2+ [cytosol] + 0.006816 Iron (Fe3+) [cytosol] + 0.0016142 Gamma-Carotene [cytosol] + 0.25602 L-Glutamine [cytosol] + 0.27871 L-Glutamate [cytosol] + 0.33982 Glycine [cytosol] + 0.000223 Reduced glutathione [cytosol] + 1.4478e-05 Gamma-Tocopherol [cytosol] + 0.13259 GTP C10H12N5O14P3 [cytosol] + 33.7899 H2O [cytosol] + 0.000223 Heme A C49H55FeN4O6 [cytosol] + 0.000223 Heme O C49H56FeN4O5 [cytosol] + 0.085649 L-Histidine [cytosol] + 0.28889 L-Isoleucine [cytosol] + 0.1692 Potassium [cytosol] + 0.52501 L-Leucine [cytosol] + 0.025228 Lipid A Disaccharide [cytosol] + 0.1926 L-Lysine [cytosol] + 3.1267e-05 Malonyl CoA C24H33N7O19P3S [cytosol] + 0.090279 L-Methionine [cytosol] + 0.0075733 Magnesium [cytosol] + 0.030329 1,2-Diacyl-3-beta-D-galactosyl-sn-glycerol (n-C16) [cytosol] + 0.0017653 1,2-Diacyl-3-beta-D-galactosyl-sn-glycerol (n-C16 1) [cytosol] + 7.8137e-05 1,2-Diacyl-3-beta-D-galactosyl-sn-glycerol (n-C18 0) [cytosol] + 0.00072349 1,2-Diacyl-3-beta-D-galactosyl-sn-glycerol (n-C18 1) [cytosol] + 0.00072349 1,2-Diacyl-3-beta-D-galactosyl-sn-glycerol (n-C18 1) [cytosol] + 0.0096572 1,2-Diacyl-3-beta-D-galactosyl-sn-glycerol (n-C18 2) [cytosol] + 0.014397 1,2-Diacyl-3-beta-D-galactosyl-sn-glycerol (n-C18 3) [cytosol] + 7.2349e-05 1,2-Diacyl-3-beta-D-galactosyl-sn-glycerol (n-C18 3) [cytosol] + 0.00043409 1,2-Diacyl-3-beta-D-galactosyl-sn-glycerol (n-C18 4) [cytosol] + 0.0002233 5,10-Methylenetetrahydrofolate [cytosol] + 0.003029 Manganese [cytosol] + 0.0030293 Molybdate [cytosol] + 0.003787 Sodium [cytosol] + 0.0017867 NAD+ [cytosol] + 4.4667e-05 NADH [cytosol] + 0.00011167 NADP+ [cytosol] + 0.000335 NADPH [cytosol] + 0.01136 Ammonium [cytosol] + 0.0079965 Phosphatidylglycerol (dihexadecanoyl, n-C16:0) [cytosol] + 0.00013632 Phosphatidylglycerol (dihexadec-9-enoyl, n-C16:1) [cytosol] + 0.00027416 Phosphatidylglycerol (dioctadecanoyl, n-C18:0) [cytosol] + 0.00051025 Phosphatidylglycerol (dioctadec-9-enoyl, n-C18 1) [cytosol] + 0.00051025 Phosphatidylglycerol (dioctadec-11-enoyl, n-C18:1) [cytosol] + 0.0051823 Phosphatidylglycerol (dioctadec-9-12-dienoyl, n-C18 2) [cytosol] + 1e-06 Phosphatidylglycerol (dioctadec-6-9-12-trienoyl, n-C18 3) [cytosol] + 0.0012947 Phosphatidylglycerol (dioctadec-9-12-15-trienoyl, n-C18 3) [cytosol] + 1e-06 Phosphatidylglycerol (dioctadec-6-9-12-15-tetraenoyl, n-C18 4) [cytosol] + 0.18473 L-Phenylalanine [cytosol] + 0.00022333 Protoheme C34H30FeN4O4 [cytosol] + 0.0016444 Phylloquinone [cytosol] + 0.23611 L-Proline [cytosol] + 0.03327 Putrescine [cytosol] + 0.00022333 Riboflavin C17H20N4O6 [cytosol] + 0.26713 L-Serine [cytosol] + 0.003787 Sulfate [cytosol] + 0.0067443 Spermidine [cytosol] + 0.023887 Sulfoquinovosyldiacylglycerol (n-C16 0) [cytosol] + 0.0027596 Sulfoquinovosyldiacylglycerol (n-C16 1) [cytosol] + 0.00052434 Sulfoquinovosyldiacylglycerol (n-C18 0) [cytosol] + 0.0030684 Sulfoquinovosyldiacylglycerol (n-C18 1) [cytosol] + 0.0030684 Sulfoquinovosyldiacylglycerol (n-C18 1) [cytosol] + 0.0081564 Sulfoquinovosyldiacylglycerol (n-C18 2) [cytosol] + 0.00025246 Sulfoquinovosyldiacylglycerol (n-C18 3) [cytosol] + 0.00034956 Sulfoquinovosyldiacylglycerol (n-C18 3) [cytosol] + 1e-06 Sulfoquinovosyldiacylglycerol (n-C18 4) [cytosol] + 9.8267e-05 Succinyl-CoA [cytosol] + 0.00022333 5,6,7,8-Tetrahydrofolate [cytosol] + 0.25278 L-Threonine [cytosol] + 0.071297 L-Tryptophan [cytosol] + 0.13426 L-Tyrosine [cytosol] + 5.353e-05 Undecaprenyl diphosphate [cytosol] + 0.13735 UTP C9H11N2O15P3 [cytosol] + 0.31019 L-Valine [cytosol] + 0.0029056 Zeaxanthin [cytosol] + 0.003008 Zinc [cytosol] => 38.39 ADP C10H12N5O10P2 [cytosol] + 38.39 H+ [cytosol] + 38.3862 Phosphate [cytosol] + 0.63107 Diphosphate [cytosol]

4. Heterotrophic Biomass Growth
   0.000223 10-Formyltetrahydrofolate [cytosol] + 0.000223 5-Methyltetrahydrofolate [cytosol] + 0.000279 Acetyl-CoA [cytosol] + 0.000223 Adenosylcobalamin [cytosol] + 0.39075 L-Alanine [cytosol] + 0.000223 S-Adenosyl-L-methionine [cytosol] + 0.23195 L-Arginine [cytosol] + 0.18658 L-Asparagine [cytosol] + 0.23149 L-Aspartate [cytosol] + 39.3462 ATP C10H12N5O13P3 [cytosol] + 0.00026324 Alpha-Tocopherol [cytosol] + 1.4478e-05 Beta-Tocopherol [cytosol] + 0.004512 Calcium [cytosol] + 0.0034222 Beta-Carotene [cytosol] + 0.021191 Chlorophyll a [cytosol] + 0.000223 Chorismate [cytosol] + 0.0001675 CoA [cytosol] + 0.0030293 Co2+ [cytosol] + 0.1241 CTP C9H12N3O14P3 [cytosol] + 0.003008 Copper [cytosol] + 0.045834 L-Cysteine [cytosol] + 0.026311 DATP C10H12N5O12P3 [cytosol] + 0.024022 DCTP C9H12N3O13P3 [cytosol] + 0.020767 Digalactosyl-diacylglycerol(n-C16) [cytosol] + 0.0015338 Digalactosyl-diacylglycerol(n-C16 1) [cytosol] + 0.0003552 Digalactosyl-diacylglycerol(n-C18 0) [cytosol] + 0.00046418 Digalactosyl-diacylglycerol(n-C18 1) [cytosol] + 0.00046418 Digalactosyl-diacylglycerol(n-C18 1) [cytosol] + 0.0053017 Digalactosyl-diacylglycerol(n-C18 2) [cytosol] + 0.011532 Digalactosyl-diacylglycerol(n-C18 3) [cytosol] + 0.00015136 Digalactosyl-diacylglycerol(n-C18 3) [cytosol] + 0.00062563 Digalactosyl-diacylglycerol(n-C18 4) [cytosol] + 0.024092 DGTP C10H12N5O13P3 [cytosol] + 0.00022376 Delta-Tocopherol [cytosol] + 0.026402 DTTP C10H13N2O14P3 [cytosol] + 0.025228 Peptidoglycan [periplasm] + 0.0025182 Echinenone [cytosol] + 0.0002233 FAD [cytosol] + 0.006816 Fe2+ [cytosol] + 0.006816 Iron (Fe3+) [cytosol] + 0.0016142 Gamma-Carotene [cytosol] + 0.25602 L-Glutamine [cytosol] + 0.27871 L-Glutamate [cytosol] + 0.33982 Glycine [cytosol] + 0.000223 Reduced glutathione [cytosol] + 1.4478e-05 Gamma-Tocopherol [cytosol] + 0.13259 GTP C10H12N5O14P3 [cytosol] + 34.6099 H2O [cytosol] + 0.000223 Heme A C49H55FeN4O6 [cytosol] + 0.000223 Heme O C49H56FeN4O5 [cytosol] + 0.085649 L-Histidine [cytosol] + 0.28889 L-Isoleucine [cytosol] + 0.1692 Potassium [cytosol] + 0.52501 L-Leucine [cytosol] + 0.025228 Lipid A Disaccharide [cytosol] + 0.1926 L-Lysine [cytosol] + 3.1267e-05 Malonyl CoA C24H33N7O19P3S [cytosol] + 0.090279 L-Methionine [cytosol] + 0.0075733 Magnesium [cytosol] + 0.030329 1,2-Diacyl-3-beta-D-galactosyl-sn-glycerol (n-C16) [cytosol] + 0.0017653 1,2-Diacyl-3-beta-D-galactosyl-sn-glycerol (n-C16 1) [cytosol] + 7.8137e-05 1,2-Diacyl-3-beta-D-galactosyl-sn-glycerol (n-C18 0) [cytosol] + 0.00072349 1,2-Diacyl-3-beta-D-galactosyl-sn-glycerol (n-C18 1) [cytosol] + 0.00072349 1,2-Diacyl-3-beta-D-galactosyl-sn-glycerol (n-C18 1) [cytosol] + 0.0096572 1,2-Diacyl-3-beta-D-galactosyl-sn-glycerol (n-C18 2) [cytosol] + 0.014397 1,2-Diacyl-3-beta-D-galactosyl-sn-glycerol (n-C18 3) [cytosol] + 7.2349e-05 1,2-Diacyl-3-beta-D-galactosyl-sn-glycerol (n-C18 3) [cytosol] + 0.00043409 1,2-Diacyl-3-beta-D-galactosyl-sn-glycerol (n-C18 4) [cytosol] + 0.0002233 5,10-Methylenetetrahydrofolate [cytosol] + 0.003029 Manganese [cytosol] + 0.0030293 Molybdate [cytosol] + 0.003787 Sodium [cytosol] + 0.0017867 NAD+ [cytosol] + 4.4667e-05 NADH [cytosol] + 0.00011167 NADP+ [cytosol] + 0.000335 NADPH [cytosol] + 0.01136 Ammonium [cytosol] + 0.0079965 Phosphatidylglycerol (dihexadecanoyl, n-C16:0) [cytosol] + 0.00013632 Phosphatidylglycerol (dihexadec-9-enoyl, n-C16:1) [cytosol] + 0.00027416 Phosphatidylglycerol (dioctadecanoyl, n-C18:0) [cytosol] + 0.00051025 Phosphatidylglycerol (dioctadec-9-enoyl, n-C18 1) [cytosol] + 0.00051025 Phosphatidylglycerol (dioctadec-11-enoyl, n-C18:1) [cytosol] + 0.0051823 Phosphatidylglycerol (dioctadec-9-12-dienoyl, n-C18 2) [cytosol] + 1e-06 Phosphatidylglycerol (dioctadec-6-9-12-trienoyl, n-C18 3) [cytosol] + 0.0012947 Phosphatidylglycerol (dioctadec-9-12-15-trienoyl, n-C18 3) [cytosol] + 1e-06 Phosphatidylglycerol (dioctadec-6-9-12-15-tetraenoyl, n-C18 4) [cytosol] + 0.18473 L-Phenylalanine [cytosol] + 0.00022333 Protoheme C34H30FeN4O4 [cytosol] + 0.0016444 Phylloquinone [cytosol] + 0.23611 L-Proline [cytosol] + 0.03327 Putrescine [cytosol] + 0.00022333 Riboflavin C17H20N4O6 [cytosol] + 0.26713 L-Serine [cytosol] + 0.003787 Sulfate [cytosol] + 0.0067443 Spermidine [cytosol] + 0.023887 Sulfoquinovosyldiacylglycerol (n-C16 0) [cytosol] + 0.0027596 Sulfoquinovosyldiacylglycerol (n-C16 1) [cytosol] + 0.00052434 Sulfoquinovosyldiacylglycerol (n-C18 0) [cytosol] + 0.0030684 Sulfoquinovosyldiacylglycerol (n-C18 1) [cytosol] + 0.0030684 Sulfoquinovosyldiacylglycerol (n-C18 1) [cytosol] + 0.0081564 Sulfoquinovosyldiacylglycerol (n-C18 2) [cytosol] + 0.00025246 Sulfoquinovosyldiacylglycerol (n-C18 3) [cytosol] + 0.00034956 Sulfoquinovosyldiacylglycerol (n-C18 3) [cytosol] + 1e-06 Sulfoquinovosyldiacylglycerol (n-C18 4) [cytosol] + 9.8267e-05 Succinyl-CoA [cytosol] + 0.00022333 5,6,7,8-Tetrahydrofolate [cytosol] + 0.25278 L-Threonine [cytosol] + 0.071297 L-Tryptophan [cytosol] + 0.13426 L-Tyrosine [cytosol] + 5.353e-05 Undecaprenyl diphosphate [cytosol] + 0.13735 UTP C9H11N2O15P3 [cytosol] + 0.31019 L-Valine [cytosol] + 0.0029056 Zeaxanthin [cytosol] + 0.003008 Zinc [cytosol] => 39.21 ADP C10H12N5O10P2 [cytosol] + 39.21 H+ [cytosol] + 39.2062 Phosphate [cytosol] + 0.63107 Diphosphate [cytosol]

Subsystem: Biomass and maintenance functions